Biosynthesis of vancomycin group antibiotics in Lactobacillus casei (strain BL23)
Subsystem of Path2Models BMID000000140353, a genome-scale metabolic model of Lactobacillus casei (strain BL23). It holds 1 reaction and 2 genes.
The model assigns no subsystems; reactions are grouped by the KEGG pathway of their KEGG reaction, so a group may be only a fragment of its pathway. Arrows are two-way because the pipeline did not curate directions.

1. dTDPglucose 4,6-hydro-lyase, EC 4.2.1.46
   H2O + dTDP-4-dehydro-6-deoxy-alpha-D-glucose <-> dTDP-alpha-D-glucose  (intracellular)
   Genes: LCABL_21800 or LCABL_22210

Genes: LCABL_21800, LCABL_22210